AGORA2 Escherichia coli p0305293 1: Thiamine metabolism
Organism: Escherichia coli p0305293 1
14 reactions and 14 genes.

reaction | equation | compartment | EC | gene rule | PMID
4-amino-5-hydroxymethyl-2-methylpyrimidine synthetase | 5-amino-1-(5-phospho-D-ribosyl)imidazole + H2O => 4-Amino-5-hydroxymethyl-2-methylpyrimidine + glycolaldehyde + 0.5 O2 + phosphate | cytosol | - | ECP03052931_RS20205 | -
hydroxymethylpyrimidine kinase (ATP) | 4-Amino-5-hydroxymethyl-2-methylpyrimidine + ATP => 4-Amino-2-methyl-5-phosphomethylpyrimidine + ADP + H+ | cytosol | 2.7.1.49 | ECP03052931_RS13050 | -
phosphomethylpyrimidine kinase | 4-Amino-2-methyl-5-phosphomethylpyrimidine + ATP => 2-Methyl-4-amino-5-hydroxymethylpyrimidine diphosphate + ADP | cytosol | 2.7.4.7 | 1116089.3.2622_18.peg | -
thiamine-phosphate diphosphorylase | 2-Methyl-4-amino-5-hydroxymethylpyrimidine diphosphate + 4-Methyl-5-(2-phosphoethyl)-thiazole + H+ => Diphosphate + Thiamin monophosphate | cytosol | 2.5.1.3 | ECP03052931_RS20210 | -
Thiamin Phosphatase | H2O + Thiamin monophosphate => phosphate + Thiamin | cytosol | 3.1.3.1, 3.1.3.100, 3.1.3.2 | - | -
thiamine kinase | ATP + Thiamin => ADP + H+ + Thiamin monophosphate | cytosol | 2.7.1.89 | ECP03052931_RS06725 | -
thiamine-phosphate kinase | ATP + Thiamin monophosphate => ADP + Thiamine diphosphate | cytosol | 2.7.4.16 | ECP03052931_RS02930 | -
Thiamine-phosphate diphosphorylase | 2-Methyl-4-amino-5-hydroxymethylpyrimidine diphosphate + 4-Methyl-5-[2-(phosphonooxy)ethyl]-1,3-thiazole-2-carboxylate + 2 H+ <=> CO2 + Diphosphate + Thiamin monophosphate | cytosol | - | 1116089.3.4048_5.peg | -
4-amino-2-methyl-5-phosphomethylpyrimidine synthetase | 5-amino-1-(5-phospho-D-ribosyl)imidazole + H2O + NAD+ => 4-Amino-2-methyl-5-phosphomethylpyrimidine + 2 Formate + 3 H+ + NADH | cytosol | - | - | -
4-amino-2-methyl-5-phosphomethylpyrimidine synthetase | 5-amino-1-(5-phospho-D-ribosyl)imidazole + S-Adenosyl-L-methionine => 4-Amino-2-methyl-5-phosphomethylpyrimidine + carbon monoxide + 5-Deoxyadenosine + Formate + 2 H+ + L-methionine | cytosol | - | 1116089.3.4047_16.peg | -
hydroxyethylthiazole kinase | 4-Methyl-5-(2-hydroxyethyl)-thiazole + ATP => 4-Methyl-5-(2-phosphoethyl)-thiazole + ADP + H+ | cytosol | 2.7.1.50 | ECP03052931_RS13055 | -
tRNA uracil 4-sulfurtransferase | Adenylyl-[ThiS protein] + S-sulfanylcysteine-[IscS protein] + NADPH <=> AMP + HS-[IscS protein] + NADP+ + Thiocarboxy-[ThiS protein] | cytosol | - | 1116089.3.598_21.peg | -
Thiazole synthase | 1-deoxy-D-xylulose 5-phosphate + Iminoglycine + Thiocarboxy-[ThiS protein] <=> 2-[(2R,5Z)-2-Carboxy-4-methylthiazol-5(2H)-ylidene]ethyl phosphate + 2 H2O + H+ + [ThiS protein] | cytosol | - | 1116089.3.4051.peg | -
thiazole phosphate synthesis | ATP + L-cysteine + 1-deoxy-D-xylulose 5-phosphate + L-tyrosine => 4-Hydroxy-benzyl alcohol + 4-Methyl-5-(2-phosphoethyl)-thiazole + L-alanine + AMP + CO2 + H2O + H+ + Diphosphate | cytosol | - | unknown genes and ECP03052931_RS20225 and ECP03052931_RS20215 and ECP03052931_RS20220 and unknown gene | -